A KEGG organism pathway
Organism: Ferruginibacter albus (Prokaryotes > Bacteria > Bacteroidota > Ferruginibacter) (part 5 of 6)
The steps and any description are KEGG's general ones. This genome's genes are matched to them by orthology.

Further reactions:
  1-Acyl-sn-glycerol 3-phosphate <=> Phosphatidate. Phosphatidate + CoA <=> 1-Acyl-sn-glycerol 3-phosphate + Acyl-CoA (R02241, EC 2.3.1.51). Catalysed by 1-acyl-sn-glycerol-3-phosphate acyltransferase: K9M53_04530, K9M53_10910, K9M53_13790.
  alpha-Carotene <=> Zeinoxanthin. alpha-Carotene + 2 Reduced ferredoxin + H+ + Oxygen <=> Zeinoxanthin + 2 Oxidized ferredoxin + H2O (R07530, EC 1.14.15.24). Catalysed by beta-carotene 3-hydroxylase: K9M53_11650.
  Canthaxanthin <=> Phoenicoxanthin. Canthaxanthin + 2 Reduced ferredoxin + H+ + Oxygen <=> Phoenicoxanthin + 2 Oxidized ferredoxin + H2O (R07568, EC 1.14.15.24). Catalysed by beta-carotene 3-hydroxylase: K9M53_11650.
  Phoenicoxanthin <=> Astaxanthin. Phoenicoxanthin + 2 Reduced ferredoxin + H+ + Oxygen <=> Astaxanthin + 2 Oxidized ferredoxin + H2O (R07572, EC 1.14.15.24). Catalysed by beta-carotene 3-hydroxylase: K9M53_11650.
  1,6-Anhydro-N-acetyl-beta-muramate <=> N-Acetylmuramic acid 6-phosphate. ATP + 1,6-Anhydro-N-acetyl-beta-muramate + H2O <=> ADP + N-Acetylmuramic acid 6-phosphate (R12755, EC 2.7.1.170). Catalysed by anhydro-N-acetylmuramic acid kinase: K9M53_12505.
  dTDP-4-oxo-6-deoxy-D-glucose <=> dTDP-4-amino-4,6-dideoxy-D-galactose. dTDP-4-amino-4,6-dideoxy-D-galactose + 2-Oxoglutarate <=> dTDP-4-oxo-6-deoxy-D-glucose + L-Glutamate (R04438, EC 2.6.1.59). Catalysed by dTDP-4-amino-4,6-dideoxygalactose transaminase: rffA (K9M53_08835).
  1-Acylglycerol <=> Glycerol. 1-Acylglycerol + H2O <=> Glycerol + Fatty acid (R01351, EC 3.1.1.23). Catalysed by acylglycerol lipase: K9M53_09825.
  alpha-D-Glucose 6-phosphate <=> D-Glucose 1-phosphate. D-Glucose 1-phosphate <=> alpha-D-Glucose 6-phosphate (R00959, EC 5.4.2.2). Catalysed by phosphoglucomutase: K9M53_07020.
  Pectin <=> Pectate. Pectin + n H2O <=> n Methanol + Pectate (R02362, EC 3.1.1.11). Catalysed by pectinesterase: K9M53_08310.
  L-Arogenate <=> L-Phenylalanine. L-Arogenate <=> L-Phenylalanine + H2O + CO2 (R00691, EC 4.2.1.51). Catalysed by prephenate dehydratase: K9M53_07480.
  N-Acetyl-D-mannosamine <=> N-Acetylneuraminate. N-Acetylneuraminate + Orthophosphate <=> N-Acetyl-D-mannosamine + Phosphoenolpyruvate + H2O (R01804, EC 2.5.1.56). Catalysed by N-acetylneuraminate synthase: K9M53_13105.
  L-Glutamate 5-semialdehyde <=> L-Glutamate. L-Glutamate 5-semialdehyde + NADP+ + H2O <=> L-Glutamate + NADPH + H+ (R13148, EC 1.2.1.88). Catalysed by 1-pyrroline-5-carboxylate dehydrogenase: pruA (K9M53_07270).
  GDP-4-dehydro-6-deoxy-D-mannose <=> GDP-L-fucose. GDP-L-fucose + NADP+ <=> GDP-4-dehydro-6-deoxy-D-mannose + NADPH + H+ (R05692, EC 1.1.1.271). Catalysed by GDP-L-fucose synthase: K9M53_08860.
  Hexadecanoic acid <=> Palmitoyl-CoA. ATP + Hexadecanoic acid + CoA <=> AMP + Palmitoyl-CoA + Diphosphate (R01280, EC 6.2.1.3). Catalysed by long-chain-fatty-acid---CoA ligase: K9M53_00530.
  Ubiquinone + NADH + H+ => Ubiquinol + NAD+. Ubiquinone + NADH + H+ + 4 H+ <=> Ubiquinol + NAD+ + 4 H+ (R11945, EC 7.1.1.2). Catalysed by NADH-quinone oxidoreductase subunit A: K9M53_13435; NADH-quinone oxidoreductase subunit B: K9M53_13430; NADH-quinone oxidoreductase subunit C: K9M53_13425; NADH-quinone oxidoreductase subunit D: K9M53_13420; NADH-quinone oxidoreductase subunit E: K9M53_13415; NADH-quinone oxidoreductase subunit F: nuoF (K9M53_13405); NADH-quinone oxidoreductase subunit G: K9M53_13400; NADH-quinone oxidoreductase subunit H: nuoH (K9M53_13395); NADH-quinone oxidoreductase subunit I: nuoI (K9M53_13390); NADH-quinone oxidoreductase subunit J: K9M53_13385; NADH-quinone oxidoreductase subunit K: nuoK (K9M53_13380); NADH-quinone oxidoreductase subunit L: nuoL (K9M53_13375); NADH-quinone oxidoreductase subunit M: K9M53_13370; NADH-quinone oxidoreductase subunit N: K9M53_13365.
  D-Ribose 5-phosphate <=> 5-Phospho-alpha-D-ribose 1-diphosphate. ATP + D-Ribose 5-phosphate <=> AMP + 5-Phospho-alpha-D-ribose 1-diphosphate (R01049, EC 2.7.6.1). Catalysed by ribose-phosphate pyrophosphokinase: K9M53_02565.
  2-Oxoadipate <=> Glutaryl-CoA. 2-Oxoadipate + CoA + NAD+ <=> Glutaryl-CoA + CO2 + NADH + H+ (R01933, EC 1.2.1.-). Catalysed by dihydrolipoyl dehydrogenase: lpdA; 2-oxoglutarate dehydrogenase E2 component (dihydrolipoamide succinyltransferase): K9M53_10505, odhB.
  Malonyl-[acyl-carrier protein] + Hexadecanoyl-[acp] <=> 3-Oxostearoyl-[acp]. Hexadecanoyl-[acp] + Malonyl-[acyl-carrier protein] <=> 3-Oxostearoyl-[acp] + Acyl-carrier protein + CO2 (R07762, EC 2.3.1.179). Catalysed by 3-oxoacyl-[acyl-carrier-protein] synthase II: fabF.
  3-Oxostearoyl-[acp] <=> (3R)-3-Hydroxyoctadecanoyl-[acyl-carrier protein]. 3-Oxostearoyl-[acp] + NADPH + H+ <=> (3R)-3-Hydroxyoctadecanoyl-[acyl-carrier protein] + NADP+ (R07763, EC 1.1.1.100). Catalysed by 3-oxoacyl-[acyl-carrier protein] reductase: fabG.
  (2E)-Octadecenoyl-[acp] <=> Octadecanoyl-[acyl-carrier protein]. (2E)-Octadecenoyl-[acp] + NADH + H+ <=> Octadecanoyl-[acyl-carrier protein] + NAD+ (R07765, EC 1.3.1.9). Catalysed by enoyl-[acyl-carrier protein] reductase I: K9M53_09100; enoyl-[acyl-carrier protein] reductase II: K9M53_02520.
  Links beta-Carotene and Zeaxanthin. beta-Carotene + 4 Reduced ferredoxin + 2 H+ + 2 Oxygen <=> Zeaxanthin + 4 Oxidized ferredoxin + 2 H2O (R09747, EC 1.14.15.24). Catalysed by beta-carotene 3-hydroxylase: K9M53_11650.
  CoA <=> Acyl-carrier protein. CoA + Apo-[acyl-carrier protein] <=> Adenosine 3',5'-bisphosphate + Acyl-carrier protein (R01625, EC 2.7.8.-). Catalysed by 4'-phosphopantetheinyl transferase: K9M53_12170.
  Acyl-carrier protein <=> Pantetheine 4'-phosphate. Acyl-carrier protein + H2O <=> Pantetheine 4'-phosphate + Apo-[acyl-carrier protein] (R01623, EC 3.1.4.14). Catalysed by acyl carrier protein phosphodiesterase: K9M53_15190.
  Acetoacetyl-CoA <=> Acetoacetate. Succinyl-CoA + Acetoacetate <=> Succinate + Acetoacetyl-CoA (R00410, EC 2.8.3.5). Catalysed by 3-oxoacid CoA-transferase subunit A: K9M53_03010; 3-oxoacid CoA-transferase subunit B: K9M53_03015.
  Acetoacetyl-CoA <=> (S)-3-Hydroxybutanoyl-CoA. (S)-3-Hydroxybutanoyl-CoA + NADP+ <=> Acetoacetyl-CoA + NADPH + H+ (R01976, EC 1.1.1.157). Catalysed by 3-hydroxybutyryl-CoA dehydrogenase: K9M53_01900.
  Propanoyl-CoA <=> 2-Methylacetoacetyl-CoA. Propanoyl-CoA + Acetyl-CoA <=> CoA + 2-Methylacetoacetyl-CoA (R00927, EC 2.3.1.16). Catalysed by acetyl-CoA acyltransferase: K9M53_02230.
  L-Glutamate <=> L-Glutamine. L-Glutamine + H2O <=> L-Glutamate + Ammonia (R00256, EC 3.5.1.2, 6.3.5.5). Catalysed by carbamoyl-phosphate synthase large subunit: carB; carbamoyl-phosphate synthase small subunit: carA; phosphoribosylformylglycinamidine synthase subunit PurQ / glutaminase: purQ.
  2-Oxoglutaramate <=> 2-Oxoglutarate. 2-Oxoglutaramate + H2O <=> 2-Oxoglutarate + Ammonia (R00269, EC 3.5.1.3). Catalysed by omega-amidase: K9M53_15605.
  L-Glutamate <=> D-Glutamate (R00260, EC 5.1.1.3). Catalysed by glutamate racemase: murI (K9M53_14760).
  2-Oxoglutarate <=> L-Glutamate. 2 L-Glutamate + NADP+ <=> L-Glutamine + 2-Oxoglutarate + NADPH + H+ (R00114, EC 1.4.1.13). Catalysed by glutamate synthase (NADPH) large chain: gltB; glutamate synthase (NADPH) small chain: K9M53_04870.
  L-Glutamate <=> (S)-1-Pyrroline-5-carboxylate. (S)-1-Pyrroline-5-carboxylate + NAD+ + 2 H2O <=> L-Glutamate + NADH + H+ (R00707, EC 1.2.1.88). Catalysed by 1-pyrroline-5-carboxylate dehydrogenase: pruA.
  2-Oxoglutarate <=> L-Glutamate. L-Glutamate + NAD+ + H2O <=> 2-Oxoglutarate + Ammonia + NADH + H+ (R00243, EC 1.4.1.3). Catalysed by glutamate dehydrogenase (NAD(P)+): K9M53_02330.
  (4R)-4-Hydroxy-2-oxoglutarate <=> L-erythro-4-Hydroxyglutamate. L-erythro-4-Hydroxyglutamate + 2-Oxoglutarate <=> (4R)-4-Hydroxy-2-oxoglutarate + L-Glutamate (R05052, EC 2.6.1.1). Catalysed by aspartate aminotransferase: K9M53_03245, K9M53_07905.
  L-erythro-4-Hydroxyglutamate <=> L-1-Pyrroline-3-hydroxy-5-carboxylate. L-1-Pyrroline-3-hydroxy-5-carboxylate + NAD+ + 2 H2O <=> L-erythro-4-Hydroxyglutamate + NADH + H+ (R04444, EC 1.2.1.88). Catalysed by 1-pyrroline-5-carboxylate dehydrogenase: pruA.
  L-erythro-4-Hydroxyglutamate <=> L-1-Pyrroline-3-hydroxy-5-carboxylate. L-1-Pyrroline-3-hydroxy-5-carboxylate + NADP+ + 2 H2O <=> L-erythro-4-Hydroxyglutamate + NADPH + H+ (R04445, EC 1.2.1.88). Catalysed by 1-pyrroline-5-carboxylate dehydrogenase: pruA.
  L-erythro-4-Hydroxyglutamate <=> L-4-Hydroxyglutamate semialdehyde. L-erythro-4-Hydroxyglutamate + NADH + H+ <=> L-4-Hydroxyglutamate semialdehyde + NAD+ + H2O (R05051, EC 1.2.1.88). Catalysed by 1-pyrroline-5-carboxylate dehydrogenase: pruA.
  Glycine <=> L-2-Amino-3-oxobutanoic acid. Acetyl-CoA + Glycine <=> CoA + L-2-Amino-3-oxobutanoic acid (R00371, EC 2.3.1.29). Catalysed by glycine C-acetyltransferase: K9M53_12870.
  Glycine <=> L-Threonine. L-Threonine <=> Glycine + Acetaldehyde (R00751, EC 4.1.2.48). Catalysed by threonine aldolase: K9M53_08945.
  Acetate <=> Acetyl adenylate. ATP + Acetate <=> Diphosphate + Acetyl adenylate (R00316, EC 6.2.1.1). Catalysed by acetyl-CoA synthetase: acs.
  Acetyl adenylate <=> Acetyl-CoA. Acetyl adenylate + CoA <=> AMP + Acetyl-CoA (R00236, EC 6.2.1.1). Catalysed by acetyl-CoA synthetase: acs.
  alpha-D-Ribose 1,2-cyclic phosphate 5-phosphate <=> D-Ribose 1,5-bisphosphate. alpha-D-Ribose 1,2-cyclic phosphate 5-phosphate + H2O <=> D-Ribose 1,5-bisphosphate (R10205, EC 3.1.4.55). Catalysed by phosphoribosyl 1,2-cyclic phosphate phosphodiesterase: K9M53_01650.
  Pyruvate <=> L-Cysteine. L-Cysteine + H2O <=> Hydrogen sulfide + Pyruvate + Ammonia (R00782, EC 4.4.1.13). Catalysed by cysteine-S-conjugate beta-lyase: K9M53_15885.
  L-Cystine <=> Thiocysteine. L-Cystine + H2O <=> Pyruvate + Ammonia + Thiocysteine (R02408, EC 4.4.1.13). Catalysed by cysteine-S-conjugate beta-lyase: K9M53_15885.
  L-Cysteate <=> 3-Sulfopyruvate. L-Cysteate + 2-Oxoglutarate <=> 3-Sulfopyruvate + L-Glutamate (R02433, EC 2.6.1.1). Catalysed by aspartate aminotransferase: K9M53_03245, K9M53_07905.
  D-Alanine <=> D-Alanyl-D-alanine. ATP + 2 D-Alanine <=> ADP + Orthophosphate + D-Alanyl-D-alanine (R01150, EC 6.3.2.4). Catalysed by D-alanine-D-alanine ligase: K9M53_06300, K9M53_15915.
  3-Sulfinylpyruvate <=> 3-Sulfino-L-alanine. 3-Sulfino-L-alanine + 2-Oxoglutarate <=> 3-Sulfinylpyruvate + L-Glutamate (R02619, EC 2.6.1.1). Catalysed by aspartate aminotransferase: K9M53_03245, K9M53_07905.
  L-Cysteine + [Enzyme]-cysteine <=> [Enzyme]-S-sulfanylcysteine. [Enzyme]-cysteine + L-Cysteine <=> [Enzyme]-S-sulfanylcysteine + L-Alanine (R07460, EC 2.8.1.7). Catalysed by cysteine desulfurase: K9M53_09785, K9M53_13870.
  Mercaptopyruvate <=> L-Cysteine. L-Cysteine + 2-Oxoglutarate <=> Mercaptopyruvate + Glutamate (R00896, EC 2.6.1.1). Catalysed by aspartate aminotransferase: K9M53_03245, K9M53_07905.
  Phosphoenolpyruvate <=> Pyruvate. Nucleoside triphosphate + Pyruvate <=> NDP + Phosphoenolpyruvate (R02320, EC 2.7.1.40). Catalysed by pyruvate kinase: pyk.
  Oxaloacetate <=> L-Aspartate. L-Aspartate + H2O + Oxygen <=> Oxaloacetate + Ammonia + Hydrogen peroxide (R00357, EC 1.4.3.16). Catalysed by L-aspartate oxidase: nadB.
  2-Oxoglutarate <=> Succinyl-CoA. 2-Oxoglutarate + CoA + NAD+ <=> Succinyl-CoA + CO2 + NADH + H+ (R08549, EC 1.2.1.105). Catalysed by 2-oxoglutarate dehydrogenase E1 component: K9M53_14160; dihydrolipoyl dehydrogenase: lpdA; 2-oxoglutarate dehydrogenase E2 component (dihydrolipoamide succinyltransferase): K9M53_10505, odhB.
  D-Glutamate <=> D-Glutamine. D-Glutamine + H2O <=> D-Glutamate + Ammonia (R01579, EC 3.5.1.2). Catalysed by phosphoribosylformylglycinamidine synthase subunit PurQ / glutaminase: purQ.
  5'-Methylthioadenosine <=> 5'-S-Methyl-5'-thioinosine. 5'-Methylthioadenosine + H2O <=> 5'-S-Methyl-5'-thioinosine + Ammonia (R09660, EC 3.5.4.31). Catalysed by 5-methylthioadenosine/S-adenosylhomocysteine deaminase: K9M53_15155.
  L-Phenylalanine <=> 2-Phenylacetamide. L-Phenylalanine + Oxygen <=> 2-Phenylacetamide + CO2 (R00698, EC 1.11.1.21). Catalysed by catalase-peroxidase: katG (K9M53_10120).
  Mandelonitrile <=> Prunasin. Prunasin + H2O <=> Mandelonitrile + D-Glucose (R02558, EC 3.2.1.21). Catalysed by beta-glucosidase: K9M53_09635, K9M53_09640, bglX (K9M53_13305); beta-glucosidase: K9M53_04600.
  Prunasin <=> Amygdalin. Prunasin + D-Glucose <=> Amygdalin + H2O (R02985, EC 3.2.1.21). Catalysed by beta-glucosidase: K9M53_09635, K9M53_09640, bglX; beta-glucosidase: K9M53_04600.
  Quercetin <=> Isoquercitrin. Isoquercitrin + H2O <=> Quercetin + beta-D-Glucose (R13065, EC 3.2.1.21). Catalysed by beta-glucosidase: K9M53_09635, K9M53_09640, bglX; beta-glucosidase: K9M53_04600.
  4-Coumaryl alcohol <=> p-Hydroxyphenyl lignin (R04007, EC 1.11.1.21). Catalysed by catalase-peroxidase: katG.
  Coniferyl alcohol <=> Guaiacyl lignin (R02596, EC 1.11.1.21). Catalysed by catalase-peroxidase: katG.
  Sinapyl alcohol <=> Syringyl lignin (R03919, EC 1.11.1.21). Catalysed by catalase-peroxidase: katG.
  Itaconate <=> Itaconyl-CoA. ATP + Itaconate + CoA <=> ADP + Orthophosphate + Itaconyl-CoA (R02404, EC 6.2.1.5). Catalysed by succinyl-CoA synthetase alpha subunit: sucD; succinyl-CoA synthetase beta subunit: sucC.
  Glycerone phosphate <=> Methylglyoxal. Glycerone phosphate <=> Methylglyoxal + Orthophosphate (R01016, EC 4.2.3.3). Catalysed by methylglyoxal synthase: K9M53_15210.
  GTP <=> Guanosine 3'-diphosphate 5'-triphosphate. ATP + GTP <=> AMP + Guanosine 3'-diphosphate 5'-triphosphate (R00429, EC 2.7.6.5). Catalysed by GTP diphosphokinase / guanosine-3',5'-bis(diphosphate) 3'-diphosphatase: K9M53_01670.
  Guanosine 3'-diphosphate 5'-triphosphate <=> Guanosine 3',5'-bis(diphosphate). Guanosine 3'-diphosphate 5'-triphosphate + H2O <=> Guanosine 3',5'-bis(diphosphate) + Orthophosphate (R03409, EC 3.6.1.11, 3.6.1.40). Catalysed by exopolyphosphatase / guanosine-5'-triphosphate,3'-diphosphate pyrophosphatase: K9M53_10785.
  Guanosine 3',5'-bis(diphosphate) <=> GDP. Guanosine 3',5'-bis(diphosphate) + H2O <=> GDP + Diphosphate (R00336, EC 3.1.7.2). Catalysed by GTP diphosphokinase / guanosine-3',5'-bis(diphosphate) 3'-diphosphatase: K9M53_01670.
  GDP <=> GTP. GTP + Pyruvate <=> GDP + Phosphoenolpyruvate (R00430, EC 2.7.1.40). Catalysed by pyruvate kinase: pyk.
  Guanine <=> GMP. GMP + Diphosphate <=> Guanine + 5-Phospho-alpha-D-ribose 1-diphosphate (R01229, EC 2.4.2.8). Catalysed by hypoxanthine phosphoribosyltransferase: hpt (K9M53_03105).
  Xanthine <=> Xanthosine 5'-phosphate. Xanthosine 5'-phosphate + Diphosphate <=> Xanthine + 5-Phospho-alpha-D-ribose 1-diphosphate (R02142, EC 2.4.2.8). Catalysed by hypoxanthine phosphoribosyltransferase: hpt.
  Xanthosine 5'-phosphate <=> Xanthosine. Xanthosine 5'-phosphate + H2O <=> Xanthosine + Orthophosphate (R02719, EC 3.1.3.5). Catalysed by 5'/3'-nucleotidase: surE.
  Xanthosine <=> Xanthine. Xanthosine + Orthophosphate <=> Xanthine + alpha-D-Ribose 1-phosphate (R02297, EC 2.4.2.1). Catalysed by purine-nucleoside phosphorylase: K9M53_12275.
  dGTP <=> dGMP. dGTP + H2O <=> dGMP + Diphosphate (R01855, EC 3.6.1.-). Catalysed by XTP/dITP diphosphohydrolase: rdgB (K9M53_02610).
  Deoxyguanosine <=> dGMP. dGMP + H2O <=> Deoxyguanosine + Orthophosphate (R01968, EC 3.1.3.5). Catalysed by 5'/3'-nucleotidase: surE.
  Deoxyguanosine <=> Guanine. Deoxyguanosine + Orthophosphate <=> Guanine + 2-Deoxy-D-ribose 1-phosphate (R01969, EC 2.4.2.1). Catalysed by purine-nucleoside phosphorylase: K9M53_12275.
  Dihydrofolate <=> Folate. Dihydrofolate + NAD+ <=> Folate + NADH + H+ (R02235, EC 1.5.1.3). Catalysed by dihydrofolate reductase: K9M53_01775.
  Folate <=> Tetrahydrofolate. Tetrahydrofolate + 2 NAD+ <=> Folate + 2 NADH + 2 H+ (R00937, EC 1.5.1.3). Catalysed by dihydrofolate reductase: K9M53_01775.
  Folinic acid <=> 5,10-Methenyltetrahydrofolate. ATP + Folinic acid + H+ <=> ADP + Orthophosphate + 5,10-Methenyltetrahydrofolate (R02301, EC 6.3.3.2). Catalysed by 5-formyltetrahydrofolate cyclo-ligase: K9M53_08590.
  Tetrahydrofolate <=> 10-Formyltetrahydrofolate. L-Methionyl-tRNA + 10-Formyltetrahydrofolate <=> Tetrahydrofolate + N-Formylmethionyl-tRNA (R03940, EC 2.1.2.9). Catalysed by methionyl-tRNA formyltransferase: fmt (K9M53_01830), K9M53_08840.
  Tetrahydrofolate <=> 5,10-Methenyltetrahydrofolate. 5'-Phosphoribosylglycinamide + 5,10-Methenyltetrahydrofolate + H2O <=> 5'-Phosphoribosyl-N-formylglycinamide + Tetrahydrofolate (R04326, EC 2.1.2.2). Catalysed by phosphoribosylglycinamide formyltransferase 1: K9M53_00385.
  Folate <=> Tetrahydrofolate. Tetrahydrofolate + 2 NADP+ <=> Folate + 2 NADPH + 2 H+ (R00940, EC 1.5.1.3). Catalysed by dihydrofolate reductase: K9M53_01775.
  Dihydrofolate <=> Folate. Dihydrofolate + NADP+ <=> Folate + NADPH + H+ (R02236, EC 1.5.1.3). Catalysed by dihydrofolate reductase: K9M53_01775.
  AMP <=> Adenine. AMP + H2O <=> Adenine + D-Ribose 5-phosphate (R00182, EC 3.2.2.4). Catalysed by AMP nucleosidase: K9M53_13845.
  Adenosine <=> Adenine. Adenosine + Orthophosphate <=> Adenine + alpha-D-Ribose 1-phosphate (R01561, EC 2.4.2.1). Catalysed by purine-nucleoside phosphorylase: K9M53_12275.
  dATP <=> dADP. dATP + Pyruvate <=> dADP + Phosphoenolpyruvate (R01138, EC 2.7.1.40). Catalysed by pyruvate kinase: pyk.
  dADP <=> dAMP. ATP + dAMP <=> ADP + dADP (R01547, EC 2.7.4.3). Catalysed by adenylate kinase: K9M53_15840.
  dAMP <=> Deoxyadenosine. dAMP + H2O <=> Deoxyadenosine + Orthophosphate (R02088, EC 3.1.3.5). Catalysed by 5'/3'-nucleotidase: surE.
  Deoxyadenosine <=> Adenine. Deoxyadenosine + Orthophosphate <=> Adenine + 2-Deoxy-D-ribose 1-phosphate (R02557, EC 2.4.2.1). Catalysed by purine-nucleoside phosphorylase: K9M53_12275.
  dAMP <=> Deoxyadenosine. ATP + Deoxyadenosine <=> ADP + dAMP (R02089, EC 2.7.1.76). Catalysed by deoxyadenosine/deoxycytidine kinase: K9M53_09065.
  L-Methionine <=> L-Methionine S-oxide. L-Methionine + Thioredoxin disulfide + H2O <=> L-Methionine S-oxide + Thioredoxin (R02025, EC 1.8.4.14). Catalysed by L-methionine (R)-S-oxide reductase: K9M53_15555.
  Cob(I)yrinate a,c diamide <=> Adenosyl cobyrinate a,c diamide. Cob(I)yrinate a,c diamide + ATP <=> Adenosyl cobyrinate a,c diamide + Triphosphate (R05220, EC 2.5.1.17). Catalysed by cob(I)alamin adenosyltransferase: K9M53_09085.
  Hypoxanthine <=> Adenine. Adenine + H2O <=> Hypoxanthine + Ammonia (R01244, EC 3.5.4.2). Catalysed by adenine deaminase: ade (K9M53_03240).
  Hypoxanthine <=> Deoxyinosine. Deoxyinosine + Orthophosphate <=> Hypoxanthine + 2-Deoxy-D-ribose 1-phosphate (R02748, EC 2.4.2.1). Catalysed by purine-nucleoside phosphorylase: K9M53_12275.
  IMP <=> Hypoxanthine. IMP + Diphosphate <=> Hypoxanthine + 5-Phospho-alpha-D-ribose 1-diphosphate (R01132, EC 2.4.2.8). Catalysed by hypoxanthine phosphoribosyltransferase: hpt.
  Dimethylallyl diphosphate <=> tRNA containing 6-isopentenyladenosine. Dimethylallyl diphosphate + tRNA adenine <=> Diphosphate + tRNA containing 6-isopentenyladenosine (R01122, EC 2.5.1.75). Catalysed by tRNA dimethylallyltransferase: miaA (K9M53_11090).
  3-Methyl-2-oxobutanoic acid <=> [Dihydrolipoyllysine-residue (2-methylpropanoyl)transferase] S-(2-methylpropanoyl)dihydrolipoyllysine. 3-Methyl-2-oxobutanoic acid + Enzyme N6-(lipoyl)lysine <=> [Dihydrolipoyllysine-residue (2-methylpropanoyl)transferase] S-(2-methylpropanoyl)dihydrolipoyllysine + CO2 (R01701, EC 1.2.4.4). Catalysed by 2-oxoisovalerate dehydrogenase E1 component: K9M53_00335.
  2-Oxobutanoate <=> 2-(alpha-Hydroxypropyl)thiamine diphosphate. 2-Oxobutanoate + Thiamin diphosphate <=> 2-(alpha-Hydroxypropyl)thiamine diphosphate + CO2 (R10996, EC 1.2.4.4). Catalysed by 2-oxoisovalerate dehydrogenase E1 component: K9M53_00335.
  2-(alpha-Hydroxypropyl)thiamine diphosphate <=> Enzyme N6-(S-propyldihydrolipoyl)lysine. 2-(alpha-Hydroxypropyl)thiamine diphosphate + Enzyme N6-(lipoyl)lysine <=> Enzyme N6-(S-propyldihydrolipoyl)lysine + Thiamin diphosphate (R10997, EC 1.2.4.4). Catalysed by 2-oxoisovalerate dehydrogenase E1 component: K9M53_00335.
  (S)-3-Methyl-2-oxopentanoic acid <=> [Dihydrolipoyllysine-residue (2-methylpropanoyl)transferase] S-(2-methylbutanoyl)dihydrolipoyllysine. (S)-3-Methyl-2-oxopentanoic acid + Enzyme N6-(lipoyl)lysine <=> [Dihydrolipoyllysine-residue (2-methylpropanoyl)transferase] S-(2-methylbutanoyl)dihydrolipoyllysine + CO2 (R04225, EC 1.2.4.4). Catalysed by 2-oxoisovalerate dehydrogenase E1 component: K9M53_00335.
  alpha-D-Glucose <=> D-Fructose (R00878, EC 5.3.1.5). Catalysed by xylose isomerase: xylA (K9M53_09665).
  D-Fructose 1-phosphate <=> Glycerone phosphate. D-Fructose 1-phosphate <=> Glycerone phosphate + D-Glyceraldehyde (R02568, EC 4.1.2.13). Catalysed by fructose-bisphosphate aldolase, class II: fbaA.
  alpha-D-Glucose <=> beta-D-Glucose (R01602, EC 5.1.3.3). Catalysed by aldose 1-epimerase: K9M53_09680.
  beta-D-Glucose <=> beta-D-Glucose 6-phosphate. ATP + beta-D-Glucose <=> ADP + beta-D-Glucose 6-phosphate (R01600, EC 2.7.1.2). Catalysed by glucokinase: K9M53_07915.
  alpha-D-Glucose <=> Dextrin. Dextrin + H2O <=> D-Glucose + Dextrin (R01791, EC 3.2.1.3). Catalysed by glucan 1,4-alpha-glucosidase: K9M53_11500.
  CTP <=> CMP. CTP + H2O <=> CMP + Diphosphate (R00515, EC 3.6.1.-). Catalysed by nucleoside triphosphate pyrophosphatase: K9M53_09175.
  CMP <=> Cytidine. CMP + H2O <=> Cytidine + Orthophosphate (R00511, EC 3.1.3.5). Catalysed by 5'/3'-nucleotidase: surE.
  Cytidine <=> Uridine. Cytidine + H2O <=> Uridine + Ammonia (R01878, EC 3.5.4.5). Catalysed by cytidine deaminase: K9M53_11335.
  CDP <=> CMP. ATP + CMP <=> ADP + CDP (R00512, EC 2.7.4.25). Catalysed by CMP/dCMP kinase: cmk (K9M53_10945).
  dCTP <=> dUTP. dCTP + H2O <=> dUTP + Ammonia (R02325, EC 3.5.4.13). Catalysed by dCTP deaminase: dcd (K9M53_12175).
  L-Serine <=> L-Cysteine. L-Serine + Hydrogen sulfide <=> L-Cysteine + H2O (R00891, EC 4.2.1.22). Catalysed by cystathionine beta-synthase: K9M53_06735.
  L-Serine <=> 5,10-Methylenetetrahydromethanopterin. L-Serine + 5,6,7,8-Tetrahydromethanopterin <=> 5,10-Methylenetetrahydromethanopterin + Glycine + H2O (R09099, EC 2.1.2.1). Catalysed by glycine hydroxymethyltransferase: K9M53_02510.
  Uroporphyrinogen I <=> Coproporphyrinogen I. Uroporphyrinogen I <=> Coproporphyrinogen I + 4 CO2 (R04972, EC 4.1.1.37). Catalysed by uroporphyrinogen decarboxylase: hemE.
  Protoporphyrin <=> Magnesium protoporphyrin. ATP + Protoporphyrin + Magnesium cation + H2O <=> ADP + Orthophosphate + Magnesium protoporphyrin + 2 H+ (R03877, EC 6.6.1.1). Catalysed by magnesium chelatase subunit I: K9M53_04545.
  Heme <=> Heme O. Heme + H2O + trans,trans-Farnesyl diphosphate <=> Heme O + Diphosphate (R07411, EC 2.5.1.141). Catalysed by heme o synthase: cyoE (K9M53_00430).
  Heme O <=> Heme A. Heme O + H2O + 2 Acceptor <=> Heme A + 2 Reduced acceptor (R07412, EC 1.17.99.9). Catalysed by heme a synthase: K9M53_00945.
  Hydroxyproline <=> L-1-Pyrroline-3-hydroxy-5-carboxylate. Hydroxyproline + NAD+ <=> L-1-Pyrroline-3-hydroxy-5-carboxylate + NADH + H+ (R03291, EC 1.5.1.2). Catalysed by pyrroline-5-carboxylate reductase: proC.
  Hydroxyproline <=> L-1-Pyrroline-3-hydroxy-5-carboxylate. Hydroxyproline + NADP+ <=> L-1-Pyrroline-3-hydroxy-5-carboxylate + NADPH + H+ (R03293, EC 1.5.1.2). Catalysed by pyrroline-5-carboxylate reductase: proC.
  alpha-D-Ribose 1-phosphate <=> D-Ribose 5-phosphate (R01057, EC 5.4.2.2). Catalysed by phosphoglucomutase: K9M53_07020.
  UMP <=> UTP. UTP + H2O <=> UMP + Diphosphate (R00662, EC 3.6.1.-). Catalysed by nucleoside triphosphate pyrophosphatase: K9M53_09175.
  UMP <=> Uridine. UMP + H2O <=> Uridine + Orthophosphate (R00963, EC 3.1.3.5). Catalysed by 5'/3'-nucleotidase: surE.
  UMP <=> Uracil. UMP + Diphosphate <=> Uracil + 5-Phospho-alpha-D-ribose 1-diphosphate (R00966, EC 2.4.2.9). Catalysed by uracil phosphoribosyltransferase: upp (K9M53_12510); pyrimidine operon attenuation protein / uracil phosphoribosyltransferase: K9M53_07000, pyrR (K9M53_07280).
  Thiamin diphosphate <=> Thiamin monophosphate. Thiamin diphosphate + H2O <=> Thiamin monophosphate + Orthophosphate (R00615, EC 3.6.1.-). Catalysed by ribosome biogenesis GTPase / thiamine phosphate phosphatase: rsgA.
  Thiamin diphosphate <=> Thiamin triphosphate. Thiamin diphosphate + ADP <=> Thiamin triphosphate + AMP (R11319, EC 2.7.4.3). Catalysed by adenylate kinase: K9M53_15840.
  Inositol 1-phosphate <=> myo-Inositol. Inositol 1-phosphate + H2O <=> myo-Inositol + Orthophosphate (R01185, EC 3.1.3.25). Catalysed by myo-inositol-1(or 4)-monophosphatase: K9M53_15620.
  2-Polyprenyl-6-methoxy-1,4-benzoquinone <=> 2-Polyprenyl-3-methyl-6-methoxy-1,4-benzoquinone. 2-Polyprenyl-6-methoxy-1,4-benzoquinone + S-Adenosyl-L-methionine <=> 2-Polyprenyl-3-methyl-6-methoxy-1,4-benzoquinone + S-Adenosyl-L-homocysteine (R08774). Catalysed by demethylmenaquinone methyltransferase / 2-methoxy-6-polyprenyl-1,4-benzoquinol methylase: ubiE.
  meso-2,6-Diaminoheptanedioate <=> UDP-N-acetylmuramoyl-L-alanyl-gamma-D-glutamyl-meso-2,6-diaminopimelate. ATP + UDP-N-acetylmuramoyl-L-alanyl-D-glutamate + meso-2,6-Diaminoheptanedioate <=> ADP + Orthophosphate + UDP-N-acetylmuramoyl-L-alanyl-gamma-D-glutamyl-meso-2,6-diaminopimelate (R02788, EC 6.3.2.13). Catalysed by UDP-N-acetylmuramoyl-L-alanyl-D-glutamate--2,6-diaminopimelate ligase: K9M53_13755.
  UDP-N-acetylmuramoyl-L-alanyl-gamma-D-glutamyl-meso-2,6-diaminopimelate <=> UDP-N-acetylmuramoyl-L-alanyl-D-glutamyl-6-carboxy-L-lysyl-D-alanyl-D-alanine. ATP + UDP-N-acetylmuramoyl-L-alanyl-gamma-D-glutamyl-meso-2,6-diaminopimelate + D-Alanyl-D-alanine <=> ADP + Orthophosphate + UDP-N-acetylmuramoyl-L-alanyl-D-glutamyl-6-carboxy-L-lysyl-D-alanyl-D-alanine (R04617, EC 6.3.2.10). Catalysed by Alr-MurF fusion protein: K9M53_03695; UDP-N-acetylmuramoyl-tripeptide--D-alanyl-D-alanine ligase: K9M53_12570.
  UDP-N-acetylmuramoyl-L-alanyl-D-glutamyl-6-carboxy-L-lysyl-D-alanyl-D-alanine <=> Undecaprenyl-diphospho-N-acetylmuramoyl-L-alanyl-D-glutamyl-meso-2,6-diaminopimeloyl-D-alanyl-D-alanine. UDP-N-acetylmuramoyl-L-alanyl-D-glutamyl-6-carboxy-L-lysyl-D-alanyl-D-alanine + di-trans,poly-cis-Undecaprenyl phosphate <=> UMP + Undecaprenyl-diphospho-N-acetylmuramoyl-L-alanyl-D-glutamyl-meso-2,6-diaminopimeloyl-D-alanyl-D-alanine (R05630, EC 2.7.8.13). Catalysed by phospho-N-acetylmuramoyl-pentapeptide-transferase: mraY (K9M53_13750).
  Undecaprenyl-diphospho-N-acetylmuramoyl-L-alanyl-D-glutamyl-meso-2,6-diaminopimeloyl-D-alanyl-D-alanine <=> Undecaprenyl-diphospho-N-acetylmuramoyl-(N-acetylglucosamine)-L-alanyl-D-glutamyl-meso-2,6-diaminopimeloyl-D-alanyl-D-alanine. Undecaprenyl-diphospho-N-acetylmuramoyl-L-alanyl-D-glutamyl-meso-2,6-diaminopimeloyl-D-alanyl-D-alanine + UDP-N-acetyl-alpha-D-glucosamine <=> Undecaprenyl-diphospho-N-acetylmuramoyl-(N-acetylglucosamine)-L-alanyl-D-glutamyl-meso-2,6-diaminopimeloyl-D-alanyl-D-alanine + UDP (R05032, EC 2.4.1.227). Catalysed by UDP-N-acetylglucosamine--N-acetylmuramyl-(pentapeptide) pyrophosphoryl-undecaprenol N-acetylglucosamine transferase: murG (K9M53_13735).
  Sucrose <=> D-Glucose + D-Fructose. Sucrose + H2O <=> D-Fructose + D-Glucose (R00801, EC 3.2.1.20). Catalysed by alpha-glucosidase: K9M53_13530.
  Cellobiose <=> D-Glucose. Cellobiose + H2O <=> 2 D-Glucose (R00306, EC 3.2.1.21). Catalysed by beta-glucosidase: K9M53_09635, K9M53_09640, bglX; beta-glucosidase: K9M53_04600.
  Cellodextrin <=> Cellobiose. Cellodextrin + (n-2) H2O <=> (n-2) D-Glucose + Cellobiose (R02887, EC 3.2.1.21). Catalysed by beta-glucosidase: K9M53_09635, K9M53_09640, bglX; beta-glucosidase: K9M53_04600.
  beta-D-Glucoside <=> D-Glucose. beta-D-Glucoside + H2O <=> D-Glucose + ROH (R03527, EC 3.2.1.21). Catalysed by beta-glucosidase: K9M53_09635, K9M53_09640, bglX; beta-glucosidase: K9M53_04600.
  O-Succinyl-L-homoserine <=> L-Homocysteine. O-Succinyl-L-homoserine + Hydrogen sulfide <=> L-Homocysteine + Succinate (R01288, EC 2.5.1.-). Catalysed by O-succinylhomoserine sulfhydrylase: K9M53_04795.
  3-Hydroxyanthranilate <=> Cinnavalininate. 2 3-Hydroxyanthranilate + 4 Oxygen <=> Cinnavalininate + 2 Superoxide + 2 Hydrogen peroxide + 2 H+ (R02670, EC 1.11.1.21, 1.11.1.6). Catalysed by catalase: K9M53_05260; catalase-peroxidase: katG.
  Nicotinate D-ribonucleotide <=> Nicotinate D-ribonucleoside. Nicotinate D-ribonucleotide + H2O <=> Nicotinate D-ribonucleoside + Orthophosphate (R03346, EC 3.1.3.5). Catalysed by 5'/3'-nucleotidase: surE.
  Nicotinate D-ribonucleoside <=> Nicotinate. Nicotinate D-ribonucleoside + Orthophosphate <=> Nicotinate + alpha-D-Ribose 1-phosphate + H+ (R02295, EC 2.4.2.1). Catalysed by purine-nucleoside phosphorylase: K9M53_12275.
  NAD+ <=> NADP+. ATP + NAD+ <=> ADP + NADP+ (R00104, EC 2.7.1.23). Catalysed by NAD+ kinase: K9M53_14730.

This pathway is Metabolic pathways - Ferruginibacter albus.
KEGG pathway fei01100
